Glycine, serine and threonine metabolism in an organism or community that the file does not name
Subsystem of pst_feeder (gregmedlock/psy_recon), a genome-scale metabolic model of an organism or community that the file does not name. It holds 5 reactions and 8 genes.
The model file names no subsystems; reactions are grouped by the subsystem or pathway that their identifiers have in BiGG, VMH, KEGG or MetaCyc, so a group may be only a fragment of its pathway.

1. L-serine ammonia-lyase (rxn00165_c), EC 4.2.1.13, 4.3.1.17, 4.3.1.19
   L-Serine => NH3 + Pyruvate  (cytosol)
   Genes: PSPTO_1886 and PSPTO_1886

2. ATP:L-aspartate 4-phosphotransferase (rxn00337_c), EC 2.7.2.4
   ATP + L-Aspartate <=> 4-Phospho-L-aspartate + ADP  (cytosol)
   Genes: PSPTO_1843

3. Sarcosine:oxygen oxidoreductase (demethylating) (rxn00433_c), EC 1.5.3.1
   Sarcosine + H2O + O2 => Formaldehyde + H2O2 + Glycine  (cytosol)
   Genes: (PSPTO_0460 and PSPTO_0458) or (PSPTO_2452 and PSPTO_2450)

4. L-Arginine:glycine amidinotransferase (rxn00404_c), EC 2.1.4.1
   L-Arginine + Glycine <=> Ornithine + Glycocyamine  (cytosol)
   Genes: PSPTO_0873

5. 3-Phosphoserine:2-oxoglutarate aminotransferase (rxn02914_c), EC 2.6.1.52
   phosphoserine + 2-Oxoglutarate <=> 3-Phosphonooxypyruvate + L-Glutamate  (cytosol)
   Genes: PSPTO_1746